Biosynthesis of unsaturated fatty acids in an organism or community that the file does not name
Subsystem of HOT1A3_NCBI_EC_numbers_gapfill_model_SEED_model (wosnat/HOT1A3-model), a genome-scale metabolic model of an organism or community that the file does not name. It holds 7 reactions and 14 genes.
The model file names no subsystems; reactions are grouped by the subsystem or pathway that their identifiers have in BiGG, VMH, KEGG or MetaCyc, so a group may be only a fragment of its pathway.

1. rxn07741 (rxn07741_c0), EC 4.2.1.-
   (6Z,9Z,12Z,15Z,18Z)-3-Hydroxytetracosapenta-6,9,12,15,18-enoyl-CoA ⇌ H2O + (2E,6Z,9Z,12Z,15Z,18Z)-Tetracosahexa-2,6,9,12,15,18-enoyl-CoA  (cytosol_0)
   Genes: ACZ81_RS00075

2. rxn07727 (rxn07727_c0), EC 2.3.1.16
   Acetyl-CoA + (4Z,7Z,10Z,13Z,16Z,19Z)-Docosahexaenoyl-CoA → CoA + (6Z,9Z,12Z,15Z,18Z,21Z)-3-Oxotetracosahexa-6,9,12,15,18,21-enoyl-CoA  (cytosol_0)
   Genes: ACZ81_RS08655 or ACZ81_RS02645 or ACZ81_RS06155 or ACZ81_RS08280

3. enoyl-coa hydratase (c18:0) (rxn07574_c0), EC 4.2.1.-
   3-Hydroxystearoyl-CoA ⇌ H2O + (2E)-Octadecenoyl-CoA  (cytosol_0)
   Genes: ACZ81_RS00075

4. rxn07575 (rxn07575_c0), EC 1.3.1.-, 1.3.1.38, 1.3.1.93
   NADPH + (2E)-Octadecenoyl-CoA ⇌ NADP + strcoa  (cytosol_0)
   Genes: ACZ81_RS06825 or ACZ81_RS19190 or ACZ81_RS16325

5. rxn07743 (rxn07743_c0), EC 2.3.1.16
   Acetyl-CoA + (4Z,7Z,10Z,13Z,16Z)-Docosapentaenoyl-CoA → CoA + (6Z,9Z,12Z,15Z,18Z)-3-Oxotetracosapenta-6,9,12,15,18-enoyl-CoA  (cytosol_0)
   Genes: ACZ81_RS08655 or ACZ81_RS02645 or ACZ81_RS06155 or ACZ81_RS08280

6. rxn07725 (rxn07725_c0), EC 4.2.1.-
   (6Z,9Z,12Z,15Z,18Z,21Z)-3-Hydroxytetracosahexa-6,9,12,15,18,21- enoyl-CoA ⇌ H2O + (2E,6Z,9Z,12Z,15Z,18Z,21Z)-Tetracosahepta-2,6,9,12,15,18,21-enoyl- CoA  (cytosol_0)
   Genes: ACZ81_RS00075

7. rxn07572 (rxn07572_c0), EC 2.3.1.-, 2.3.1.199
   2 H+ + Malonyl-CoA + Palmitoyl-CoA → CoA + CO2 + 3-Oxostearoyl-CoA  (cytosol_0)
   Genes: ACZ81_RS04785 or ACZ81_RS05380 or ACZ81_RS05590 or ACZ81_RS10455 or ACZ81_RS13925 or ACZ81_RS13790

Genes: ACZ81_RS00075, ACZ81_RS08655, ACZ81_RS02645, ACZ81_RS06155, ACZ81_RS08280, ACZ81_RS06825, ACZ81_RS19190, ACZ81_RS16325, ACZ81_RS04785, ACZ81_RS05380, ACZ81_RS05590, ACZ81_RS10455, ACZ81_RS13925, ACZ81_RS13790